AGORA 1.03 Coprobacillus sp. D7: Vitamin B6 metabolism
Organism: Coprobacillus sp. D7
8 reactions and 4 genes.

reaction | equation | compartment | EC | gene rule | PMID
AMOPBHL: 4-hydroxythreonine-4-phosphate dehydrogenase | 2-Amino-3-oxo-4-phosphonooxybutyrate + H+ → 3-Amino-2-oxopropyl phosphate + CO2 | cytosol | - | - | -
E4PD: Erythrose 4-phosphate dehydrogenase | D-Erythrose 4-phosphate + H2O + NAD+ ⇌ 4-Phospho-D-erythronate + 2 H+ + NADH | cytosol | 1.2.1.72 | 556270.3.peg.682 | -
PLPS: Pyridoxine biosynthesis glutamine amidotransferase | Glyceraldehyde 3-phosphate + L-glutamine + D-ribulose 5-phosphate(2-) → L-glutamate(1-) + 3 H2O + H+ + phosphate + Pyridoxal 5-phosphate | cytosol | - | - | -
OHPBAT: O-Phospho-4-hydroxy-L-threonine:2-oxoglutarate aminotransferase | L-glutamate(1-) + 2-Oxo-3-hydroxy-4-phosphobutanoate ⇌ 2-Oxoglutarate + O-Phospho-4-hydroxy-L-threonine | cytosol | 2.6.1.52 | 556270.3.peg.318 | -
4HTHRS: 4-Hydroxy-L-threonine synthase | H2O + O-Phospho-4-hydroxy-L-threonine → 4-Hydroxy-L-threonine + phosphate | cytosol | 4.2.3, 4.2.3.1 | 556270.3.peg.1988 | -
PYDAMK: Pyridoxamine Kinase | ATP + Pyridoxamine → ADP + H+ + Pyridoxamine 5-phosphate | cytosol | 2.7.1.35 | 556270.3.peg.2109 | -
PYDXK: Pyridoxal Kinase | ATP + Pyridoxal → ADP + H+ + Pyridoxal 5-phosphate | cytosol | 2.7.1.35 | 556270.3.peg.2109 | -
PYDXNK: Pyridoxine Kinase | ATP + Pyridoxine → ADP + H+ + Pyridoxine 5-phosphate | cytosol | 2.7.1.35 | 556270.3.peg.2109 | -